Cardiolipin Biosynthesis CL(14:0/22:5(7Z,10Z,13Z,16Z,19Z)/18:0/18:1(9Z)) (SMP0661700)

Organism: Rattus norvegicus
Category: Metabolite Pathway / Metabolic
Propagated by homology from SMP0221182

Description:
Cardiolipin (CL) is an important component of the inner mitochondrial membrane where it constitutes about 20% of the total lipid composition. It is essential for the optimal function of numerous enzymes that are involved in mitochondrial energy metabolism (Wikipedia). Cardiolipin biosynthesis occurs mainly in the mitochondria, but there also exists an alternative synthesis route for CDP-diacylglycerol that takes place in the endoplasmic reticulum. This second route may supplement this pathway. All membrane-localized enzymes are coloured dark green in the image. First, dihydroxyacetone phosphate (or glycerone phosphate) from glycolysis is used by the cytosolic enzyme glycerol-3-phosphate dehydrogenase [NAD(+)] to synthesize sn-glycerol 3-phosphate. Second, the mitochondrial outer membrane enzyme glycerol-3-phosphate acyltransferase esterifies an acyl-group to the sn-1 position of sn-glycerol 3-phosphate to form 1-acyl-sn-glycerol 3-phosphate (lysophosphatidic acid or LPA). Third, the enzyme 1-acyl-sn-glycerol-3-phosphate acyltransferase converts LPA into phosphatidic acid (PA or 1,2-diacyl-sn-glycerol 3-phosphate) by esterifying an acyl-group to the sn-2 position of the glycerol backbone. PA is then transferred to the inner mitochondrial membrane to continue cardiolipin synthesis. Fourth, magnesium-dependent phosphatidate cytidylyltransferase catalyzes the conversion of PA into CDP-diacylglycerol. Fifth, CDP-diacylglycerol--glycerol-3-phosphate 3-phosphatidyltransferase synthesizes phosphatidylglycerophosphate (PGP). Sixth, phosphatidylglycerophosphatase and protein-tyrosine phosphatase dephosphorylates PGP to form phosphatidylglycerol (PG). Last, cardiolipin synthase catalyzes the synthesis of cardiolipin by transferring a phosphatidyl group from a second CDP-diacylglycerol to PG. It requires a divalent metal cation cofactor.

References:
PMID 15057822, PMID 22673903, PMID 15489334, PMID 15632090